One subsystem of Path2Models BMID000000142271, a genome-scale metabolic model of Bartonella vinsonii subsp. berkhoffii (strain Winnie): 2 reactions and 3 genes.
The model assigns no subsystems; reactions are grouped by the KEGG pathway of their KEGG reaction, so a group may be only a fragment of its pathway. Arrows are two-way because the pipeline did not curate directions.

reaction | equation | compartment | EC | gene rule | PMID
pyruvate:pyruvate acetaldehydetransferase (decarboxylating) | H(+) + 2 pyruvate <=> CO(2) + 2-acetyllactate | intracellular | 2.2.1.6, 4.1.3.18 | BVwin_06270 | -
Itaconate:CoA ligase (ADP-forming) | CoA + itaconate(2-) + ATP <=> itaconyl-CoA(5-) + ADP + phosphate | intracellular | 6.2.1.5 | BVwin_15100 or BVwin_15110 | -

Genes: BVwin_06270, BVwin_15100, BVwin_15110

Subsystem: C5-Branched dibasic acid metabolism